Nicotinate and nicotinamide metabolism in Haemophilus influenzae
Subsystem of 727.972 (emmamglass/Bacterial_Pathogens_GENRE_Database), a genome-scale metabolic model of Haemophilus influenzae. It holds 13 reactions and 15 genes.
The model file names no subsystems; reactions are grouped by the subsystem or pathway that their identifiers have in BiGG, VMH, KEGG or MetaCyc, so a group may be only a fragment of its pathway.
Identifiers like hie:R2846_0148 are KEGG genes, often of other species, which seem to stand in for this genome's matching genes.

1. NAD diphosphatase, EC 3.6.1.22, 3.6.1.9
   NAD + H2O → Nicotinamide ribonucleotide + AMP + 2 H+  (cytosol)
   Genes: hie:R2846_0148 or hin:HI0460

2. Nicotinamide ribonucleotide phosphohydrolase, EC 3.1.3.5
   H2O + Nicotinamide ribonucleotide ⇌ Phosphate + N-Ribosylnicotinamide  (cytosol)
   Genes: hiu:HIB_02580 or hip:CGSHiEE_04680 or bana:BARAN1_0251 or hiw:NTHI477_00146 or hil:HICON_07920

3. N-Ribosylnicotinamide:orthophosphate ribosyltransferase, EC 2.4.2.1
   N-Ribosylnicotinamide + Phosphate ⇌ Nicotinamide + H+ + Ribose 1-phosphate  (cytosol)
   Genes: hiq:CGSHiGG_05840

4. Nicotinate D-ribonucleoside:orthophosphate ribosyltransferase, EC 2.4.2.1
   Nicotinate D-ribonucleoside + Phosphate ⇌ Niacin + H+ + Ribose 1-phosphate  (cytosol)
   Genes: hiq:CGSHiGG_05840

5. Nicotinate Phosphoribosyltransferase, EC 2.4.2.11
   PPi + Nicotinate ribonucleotide ⇌ PRPP + Niacin  (cytosol)
   Genes: aaxa:NCTC10138_01451

6. ATP:N-ribosylnicotinamide 5'-phosphotransferase, EC 2.7.1.22
   ATP + N-Ribosylnicotinamide ⇌ ADP + H+ + Nicotinamide ribonucleotide  (cytosol)
   Genes: hiq:CGSHiGG_07310

7. Atp:Nicotinamide-Nucleotide Adenylyltransferase, Nucleus, EC 2.7.7.1, 2.7.7.18
   ATP + Nicotinamide ribonucleotide ⇌ NAD + PPi  (cytosol)
   Genes: hiq:CGSHiGG_07310 or gdj:Gdia_1083

8. Nad(P)(+) Transhydrogenase (B-Specific), EC 1.6.1.1, 1.6.1.2, 1.6.1.3
   NAD + NADPH ⇌ NADH + NADP  (cytosol)
   Genes: hih:NF38_06615 or hiq:CGSHiGG_00470

9. Rxnbwi-19.X, EC 2.7.1.23
   ATP + NAD ⇌ NADP + ADP + H+  (cytosol)
   Genes: hiq:CGSHiGG_02885

10. Quinolinate Synthase, EC 2.5.1.72
   Iminoaspartate + Glycerone-phosphate → Quinolinate + 2 H2O + Phosphate + H+  (cytosol)
   Genes: saga:M5M_19155

11. Deamino-NAD+ nucleotidohydrolase, EC 3.6.1.22, 3.6.1.9
   Deamido-NAD + H2O ⇌ AMP + Nicotinate ribonucleotide + 2 H+  (cytosol)
   Genes: hie:R2846_0148 or hin:HI0460

12. Nicotinate D-ribonucleotide phosphohydrolase, EC 3.1.3.5
   H2O + Nicotinate ribonucleotide → Phosphate + Nicotinate D-ribonucleoside  (cytosol)
   Genes: hiu:HIB_02580 or hip:CGSHiEE_04680 or bana:BARAN1_0251 or hiw:NTHI477_00146 or hil:HICON_07920

13. Atp:Nicotinamide-Nucleotide Adenylyltransferase, Nucleus, EC 2.7.7.1, 2.7.7.18
   ATP + Nicotinate ribonucleotide → PPi + Deamido-NAD  (cytosol)
   Genes: hiq:CGSHiGG_07310 or gdj:Gdia_1083

Genes: hie:R2846_0148, hin:HI0460, hiq:CGSHiGG_05840, hih:NF38_06615, hiq:CGSHiGG_00470, aaxa:NCTC10138_01451, hiq:CGSHiGG_02885, hiu:HIB_02580, hip:CGSHiEE_04680, bana:BARAN1_0251, hiw:NTHI477_00146, hil:HICON_07920, hiq:CGSHiGG_07310, gdj:Gdia_1083, saga:M5M_19155